904144.3 (emmamglass/Gardnerella_Pangenome): Selenocompound metabolism
Organism: Gardnerella greenwoodii 101
6 reactions and 14 genes.
The model file names no subsystems; reactions are grouped by the subsystem or pathway that their identifiers have in BiGG, VMH, KEGG or MetaCyc, so a group may be only a fragment of its pathway.
Identifiers like fll:EI427_00450 are KEGG genes, often of other species, which seem to stand in for this genome's matching genes.

1. Hydrogen selenide:NADP+ oxidoreductase, EC 1.8.1.-, 1.8.1.9
   3 NADPH + Selenite + 4 H+ <-> 3 NADP + Selenide + 3 H2O  (cytosol)
   Genes: fll:EI427_00450 or gva:HMPREF0424_0054 or pto:PTO0734 or mter:4434518_02166

2. CHLREDRAFT_179884 aminotransferase-like protein [SP:A8JGE3_CHLRE], EC 4.4.1.16
   Selenocysteine + AH2 <-> L-Alanine + Selenide + A  (cytosol)
   Genes: gva:HMPREF0424_0386 or cuj:CUL131002_1183c or rvi:RVIR1_05940

3. methaneselenol:NADP+ oxidoreductase, EC 1.8.1.9
   Methylselenic acid + 2 NADPH + 3 H+ <-> Methaneselenol + 2 H2O + 2 NADP  (cytosol)
   Genes: fll:EI427_00450 or gva:HMPREF0424_0054 or pto:PTO0734 or mter:4434518_02166

4. 5-methyltetrahydropteroyltri-L-glutamate:L-selenohomocysteine Se-methyltransferase, EC 2.1.1.13, 2.1.1.14
   5-Methyltetrahydropteroyltri-L-glutamate + Selenohomocysteine <-> Tetrahydropteroyltri-L-glutamate + Selenomethionine  (cytosol)
   Genes: daa:AKL17_2636 or gva:HMPREF0424_0934

5. Selenomethionine:tRNAMet ligase (AMP-forming), EC 6.1.1.10
   Selenomethionine + ATP + 2 H+ + tRNA(Met) <-> Selenomethionyl-tRNA(Met) + PPi + AMP  (cytosol)
   Genes: gva:HMPREF0424_1256

6. ATP:selenate adenylyltransferase, EC 2.7.7.4
   Selenate + ATP <-> PPi + Adenylylselenate  (cytosol)
   Genes: abq:ABAZ39_06030 or rpe:RPE_1761 or rpd:RPD_1153 or gak:X907_0578